One subsystem of allComparisonData (diCenzo-GC/Tn-Core), a genome-scale metabolic model of an organism or community that the file does not name: 3 reactions and 3 genes.
The model file names no subsystems; reactions are grouped by the subsystem or pathway that their identifiers have in BiGG, VMH, KEGG or MetaCyc, so a group may be only a fragment of its pathway.

reaction | equation | compartment | EC | gene rule | PMID
L-Glutamate racemase | L-Glutamate ⇌ D-Glutamate | cytosol | 5.1.1.3 | smc00483 | -
UDP-N-acetylmuramoyl-L-alanine:D-glutamate ligase(ADP-forming) | ATP + D-Glutamate + UDP-N-acetylmuramoyl-L-alanine → H+ + ADP + Phosphate + UDP-N-acetylmuramoyl-L-alanyl-D-glutamate | cytosol | 6.3.2.9 | smc01864 | -
UDP-N-acetylmuramate:L-alanine ligase (ADP-forming) | ATP + L-Alanine + UDP-MurNAc → H+ + ADP + Phosphate + UDP-N-acetylmuramoyl-L-alanine | cytosol | 6.3.2.8 | smc01867 | -

Subsystem: D-Glutamine and D-glutamate metabolism